Model Exported from COBRA Toolbox (Apolinario8/UC_projeto): Galactose metabolism
Organism: an organism or community that the file does not name
5 reactions and 4 genes.
The model file names no subsystems; reactions are grouped by the subsystem or pathway that their identifiers have in BiGG, VMH, KEGG or MetaCyc, so a group may be only a fragment of its pathway.

- ATP + D-Galactose => ADP + alpha-D-Galactose 1-phosphate + H+ in the cytoplasm. galactokinase, encoded by COBRAProtein280 [genemark_Scaffold_1519-abinit-gene-0.39].
- H2O + Lactose => D-Galactose + alpha-D-glucose in the chloroplast. Lactose galactohydrolase (EC 3.2.1.108, 3.2.1.23), encoded by COBRAProtein282 [GL433837.1.286].
- ATP + D-Galactose => ADP + alpha-D-Galactose 1-phosphate + H+ in the chloroplast. galactokinase, chloroplast (EC 2.7.1.6), encoded by COBRAProtein280 [genemark_Scaffold_1519-abinit-gene-0.39].
- 1-alpha-D-Galactosyl-myo-inositol + Sucrose => myo-Inositol + Raffinose in the cytoplasm. 1-alpha-D-Galactosyl-myo-inositol:sucrose (EC 2.4.1.82), encoded by COBRAProtein279 [maker_Scaffold_2929-augustus-gene-0.12].
- myo-Inositol + UDP-galactose => 1-alpha-D-Galactosyl-myo-inositol + H+ + UDP in the cytoplasm. inositol 3-alpha-galactosyltransferase (EC 2.4.1.123), encoded by COBRAProtein281 [maker_Scaffold_332-augustus-gene-0.46].